Organism: Bos taurus
Category: Metabolic
Propagated by homology from PW041041

Description:
A triglyceride (TG, triacylglycerol, TAG, or triacylglyceride) is an ester derived from glycerol and three fatty acids. Triglycerides are the main constituents of body fat in humans and other animals, as well as vegetable fat. They are also present in the blood to enable the bidirectional transference of adipose fat and blood glucose from the liver, and are a major component of human skin oils. (Wikipedia) De novo biosynthesis of triglycerides is also known as the phosphatidic acid pathway, and it is mainly associated with the liver and adipose tissue. All membrane-localized enzymes are coloured dark green in the image. First, dihydroxyacetone phosphate (or glycerone phosphate) from glycolysis is used by the cytosolic enzyme glycerol-3-phosphate dehydrogenase [NAD(+)] to synthesize sn-glycerol 3-phosphate. Second, the mitochondrial outer membrane enzyme glycerol-3-phosphate acyltransferase esterifies an acyl-group to the sn-1 position of sn-glycerol 3-phosphate to form 1-acyl-sn-glycerol 3-phosphate (lysophosphatidic acid or LPA). The next three steps are localized to the endoplasmic reticulum membrane. The enzyme 1-acyl-sn-glycerol-3-phosphate acyltransferase converts LPA into phosphatidic acid (1,2-diacyl-sn-glycerol 3-phosphate) by esterifying an acyl-group to the sn-2 position of the glycerol backbone. Next, magnesium-dependent phosphatidate phosphatase catalyzes the conversion of phosphatidic acid into diacylglycerol. Last, the enzyme diacylglycerol O-acyltransferase synthesizes triacylglycerol from diacylglycerol and a fatty acyl-CoA.

Proteins:
Glycerol-3-phosphate dehydrogenase [NAD(+)], cytoplasmic (GPD1, Q5EA88)

Metabolites:
Coenzyme A; DG(i-20:0/21:0/0:0); Dihydroxyacetone phosphate; Glycerol 3-phosphate; Heneicosanoyl-CoA; Hydrogen Ion; Isoeicosanoyl-CoA; LysoPA(i-20:0/0:0); NAD; NADH; PA(i-20:0/21:0); Phosphate; TG(i-20:0/21:0/21:0); Water

Reactions among these elements:
1. Dihydroxyacetone phosphate + NADH => Glycerol 3-phosphate + NAD; catalyst: Glycerol-3-phosphate dehydrogenase [NAD(+)], cytoplasmic (GPD1)
2. Isoeicosanoyl-CoA + Glycerol 3-phosphate => Coenzyme A + LysoPA(i-20:0/0:0); catalyst: Glycerol-3-phosphate acyltransferase (GNPAT)
3. LysoPA(i-20:0/0:0) + Heneicosanoyl-CoA => Coenzyme A + PA(i-20:0/21:0); catalyst: 1-Acyl-sn-glycerol-3-phosphate acyltransferase
4. PA(i-20:0/21:0) + Water => DG(i-20:0/21:0/0:0) + Phosphate; catalyst: Phosphatidate phosphatase
5. DG(i-20:0/21:0/0:0) + Heneicosanoyl-CoA => TG(i-20:0/21:0/21:0) + Coenzyme A; catalyst: Diacylglycerol O-acyltransferase

Pathway: De Novo Triacylglycerol Biosynthesis TG(i-20:0/21:0/21:0) (PW165598)